A KEGG organism pathway
Organism: Histophilus somni 129PT (Prokaryotes > Bacteria > other Gammaproteobacteria > Histophilus)
Genes are placed on KEGG's reference pathway by orthology. The organism may not use every step.

## Genes
* rpoA (HS_0084): DNA-directed RNA polymerase subunit alpha [K03040; EC 2.7.7.6]
* rpoB (HS_1565): DNA-directed RNA polymerase subunit beta [K03043; EC 2.7.7.6]
* rpoC (HS_1564): DNA-directed RNA polymerase subunit beta' [K03046; EC 2.7.7.6]
* rpoZ (HS_1456): DNA-directed RNA polymerase subunit omega [K03060; EC 2.7.7.6]

Name of this pathway: RNA polymerase - Histophilus somni 129PT
KEGG pathway hso03020
Class: Genetic Information Processing > Transcription
